Terpenoid backbone biosynthesis in Latilactobacillus curvatus
Subsystem of Latilactobacillus_curvatus_ELA214062_testmultiplegenomes (TheMEMOLab/SalmonMicrobialGenomeAtlas_SMGA), a genome-scale metabolic model of Latilactobacillus curvatus. It holds 10 reactions and 9 genes.
The model file names no subsystems; reactions are grouped by the subsystem or pathway that their identifiers have in BiGG, VMH, KEGG or MetaCyc, so a group may be only a fragment of its pathway.

1. Mevalonate NADP plus oxidoreductase CoA acylating, EC 1.1.1.34
   2 H+ + 2 NADPH + Hydroxymethylglutaryl CoA => 2 NADP+ + CoA + mev_R  (cytosol)
   Genes: Latilactobacillus_curvatus_ELA214062__testmultiplegenomes.RAST.CDS.86

2. ATP R mevalonate 5 phosphotransferase, EC 2.7.1.36
   ATP + mev_R => ADP + H+ + R 5 Phosphomevalonate  (cytosol)
   Genes: Latilactobacillus_curvatus_ELA214062__testmultiplegenomes.RAST.CDS.1283

3. ATP R 5 phosphomevalonate phosphotransferase, EC 2.7.4.2
   ATP + H+ + R 5 Phosphomevalonate => ADP + R 5 Diphosphomevalonate  (cytosol)
   Genes: Latilactobacillus_curvatus_ELA214062__testmultiplegenomes.RAST.CDS.1285

4. ATP R 5 diphosphomevalonate carboxy lyase adding ATP isopentenyl diphosphate forming, EC 4.1.1.33
   ATP + R 5 Diphosphomevalonate => ADP + Phosphate + CO2 + Isopentenyl diphosphate  (cytosol)
   Genes: Latilactobacillus_curvatus_ELA214062__testmultiplegenomes.RAST.CDS.1284

5. Isopentenyl diphosphate delta3 delta2 isomerase, EC 5.3.3.2
   Isopentenyl diphosphate <=> Dimethylallyl diphosphate  (cytosol)
   Genes: Latilactobacillus_curvatus_ELA214062__testmultiplegenomes.RAST.CDS.1286

6. GPPSYN RXN, EC 2.5.1.1
   Isopentenyl diphosphate + Dimethylallyl diphosphate => H+ + Diphosphate + Geranyl diphosphate  (cytosol)
   Genes: unknown gene

7. Geranyl diphosphate isopentenyl diphosphate geranyltrans transferase, EC 2.5.1.10
   Isopentenyl diphosphate + Geranyl diphosphate => H+ + Diphosphate + Farnesyl diphosphate  (cytosol)
   Genes: Latilactobacillus_curvatus_ELA214062__testmultiplegenomes.RAST.CDS.405

8. 2E 6E farnesyl diphosphate isopentenyl diphosphate farnesyltranstransferase adding 4 isopentenyl units, EC 2.5.1.30
   4 Isopentenyl diphosphate + Farnesyl diphosphate => 4 H+ + 4 Diphosphate + All-trans-Heptaprenyl diphosphate  (cytosol)
   Genes: Latilactobacillus_curvatus_ELA214062__testmultiplegenomes.RAST.CDS.609 or Latilactobacillus_curvatus_ELA214062__testmultiplegenomes.RAST.CDS.608

9. 2E 6E farnesyl diphosphate isopentenyl diphosphate cistransferase adding 8 isopentenyl units, EC 2.5.1.31
   7 Isopentenyl diphosphate + Trans,trans,cis-Geranylgeranyl diphosphate => 7 H+ + 7 Diphosphate + Undecaprenyl diphosphate  (cytosol)
   Genes: unknown gene

10. ATP 4 Cytidine 5 diphospho 2 C methyl D erythritol 2 phosphotransferase, EC 2.7.1.148
   ATP + 4-(cytidine 5'-diphospho)-2-C-methyl-D-erythritol => ADP + H+ + 2-phospho-4-(cytidine 5'-diphospho)-2-C-methyl-D-erythritol  (cytosol)
   Genes: Latilactobacillus_curvatus_ELA214062__testmultiplegenomes.RAST.CDS.666

Genes: Latilactobacillus_curvatus_ELA214062__testmultiplegenomes.RAST.CDS.1284, Latilactobacillus_curvatus_ELA214062__testmultiplegenomes.RAST.CDS.1286, Latilactobacillus_curvatus_ELA214062__testmultiplegenomes.RAST.CDS.405, Latilactobacillus_curvatus_ELA214062__testmultiplegenomes.RAST.CDS.86, Latilactobacillus_curvatus_ELA214062__testmultiplegenomes.RAST.CDS.1283, Latilactobacillus_curvatus_ELA214062__testmultiplegenomes.RAST.CDS.1285, Latilactobacillus_curvatus_ELA214062__testmultiplegenomes.RAST.CDS.666, Latilactobacillus_curvatus_ELA214062__testmultiplegenomes.RAST.CDS.609, Latilactobacillus_curvatus_ELA214062__testmultiplegenomes.RAST.CDS.608